SGB_006 (petemeng/metagenomics-best-practices): 4-aminobutanoate degradation III
Organism: an organism or community that the file does not name
4 reactions and 6 genes.

reaction | equation | compartment | EC | gene rule | PMID
rxn00508_c0: Succinate-semialdehyde:NAD+ oxidoreductase | H2O + NAD + 4-Oxobutanoate -> 2 H+ + NADH + Succinate | cytosol | 1.2.1.16 | SGB_006__k141_14579_1 or SGB_006__k141_37182_3 or SGB_006__k141_39141_5 or SGB_006__k141_42288_2 or SGB_006__k141_51712_1 or SGB_006__k141_51712_3 | -
rxn00509_c0: Succinate-semialdehyde:NADP+ oxidoreductase | H2O + NADP + 4-Oxobutanoate -> 2 H+ + NADPH + Succinate | cytosol | 1.2.1.16 | SGB_006__k141_14579_1 or SGB_006__k141_37182_3 or SGB_006__k141_39141_5 or SGB_006__k141_42288_2 or SGB_006__k141_51712_1 or SGB_006__k141_51712_3 | -
rxn38971_c0: 4-hydroxybutanoate:NADP+ oxidoreductase | H+ + NADPH + 4-Oxobutanoate -> NADP + 4-Hydroxybutanoate | cytosol | 1.2.1.16 | SGB_006__k141_14579_1 or SGB_006__k141_37182_3 or SGB_006__k141_39141_5 or SGB_006__k141_42288_2 | -
rxn38972_c0: 4-Hydroxybutanoate:NAD+ oxidoreductase | H+ + NADH + 4-Oxobutanoate <-> NAD + 4-Hydroxybutanoate | cytosol | 1.2.1.16 | SGB_006__k141_14579_1 or SGB_006__k141_37182_3 or SGB_006__k141_39141_5 or SGB_006__k141_42288_2 | -